AGORA2 Salmonella enterica subsp enterica serovar Montevideo str LQC 10: Tryptophan metabolism
Organism: Salmonella enterica subsp enterica serovar Montevideo str LQC 10
16 reactions and 27 genes.

1. 5-Hydroxy-L-Tryptophan Decarboxy-Lyase (5HLTDL), EC 4.1.1.28
   5-hydroxy-L-tryptophan + proton → Carbon dioxide + Serotonin  (cytosol)
   Genes: SEEM010_RS36690 or WP_001005549.1
   MetaNetX MNXR95078

2. 5-Hydroxykynurenamine Decarboxy-Lyase (5HXKYNDCL), EC 4.1.1.28
   5-hydroxykynurenine + proton → 5-Hydroxykynurenamine + Carbon dioxide  (cytosol)
   Genes: WP_001005549.1 or SEEM010_RS36690
   MetaNetX MNXR279

3. Acetyl Coenzyme A C-Acetyltransferase (ACACT1r), EC 2.3.1.9
   2 Acetyl-CoA ⇌ Acetoacetyl-CoA + Coenzyme A  (cytosol)
   Genes: (SEEM010_RS37185 or SEEM010_RS32070 or WP_000438778.1 or WP_001248116.1) or (SEEM010_RS37185 or SEEM010_RS31060 or SEEM010_RS32070 or WP_000665979.1)
   Rhea 21039; KEGG R00238; MetaNetX MNXR95194

4. anthranilate synthase (ANS), EC 4.1.3.27
   chorismate + L-glutamine → anthranilate + L-glutamate + proton + Pyruvate  (cytosol)
   Genes: 749948.3.211_2_5.peg or 749948.3.212_1.peg
   MetaNetX MNXR32743

5. anthranilate phosphoribosyltransferase (ANPRT), EC 2.4.2.18
   anthranilate + 5-Phospho-alpha-D-ribose 1-diphosphate → Diphosphate + N-(5-Phospho-D-ribosyl)anthranilate  (cytosol)
   Genes: 749948.3.211_2_5.peg
   MetaNetX MNXR68365

6. phosphoribosylanthranilate isomerase (PRAI), EC 5.3.1.24
   N-(5-Phospho-D-ribosyl)anthranilate ⇌ 1-(2-Carboxyphenylamino)-1-deoxy-D-ribulose 5-phosphate  (cytosol)
   Genes: 749948.3.210_9_6.peg
   MetaNetX MNXR4422

7. indole-3-glycerol-phosphate synthase (IGPS), EC 4.1.1.48
   1-(2-Carboxyphenylamino)-1-deoxy-D-ribulose 5-phosphate + proton → C-(3-Indolyl)-glycerol 3-phosphate + Carbon dioxide + Water  (cytosol)
   Genes: 749948.3.210_9_6.peg
   MetaNetX MNXR3091

8. tryptophan synthase (indoleglycerol phosphate) (TRPS1), EC 4.2.1.20
   C-(3-Indolyl)-glycerol 3-phosphate + L-serine → Glyceraldehyde 3-phosphate + Water + L-tryptophan  (cytosol)
   Genes: 749948.3.208_10.peg or 749948.3.209_11.peg
   MetaNetX MNXR7565

9. (1S,2R)-1-C-(indol-3-yl)glycerol 3-phosphate (TRPS3r), EC 4.2.1.20
   C-(3-Indolyl)-glycerol 3-phosphate ⇌ Glyceraldehyde 3-phosphate + Indole  (cytosol)
   Genes: (SEEM010_RS24225 and SEEM010_RS24220) or SEEM010_RS28050
   MetaNetX MNXR9546

10. tryptophan synthase (indole) (TRPS2), EC 4.2.1.122, 4.2.1.20
   Indole + L-serine → Water + L-tryptophan  (cytosol)
   Genes: (SEEM010_RS24225 and SEEM010_RS24220) or SEEM010_RS28050

11. L-Tryptophan Decarboxy-Lyase (LTDCL), EC 4.1.1.28
   proton + L-tryptophan → Carbon dioxide + Tryptamine  (cytosol)
   Genes: WP_001005549.1 or SEEM010_RS36690
   Rhea 30342; KEGG R00685; MetaNetX MNXR101250

12. anthranilate synthase 2 (ANS2), EC 4.1.3.27
   chorismate + Ammonium → anthranilate + Water + proton + Pyruvate  (cytosol)
   Genes: (SEEM010_RS24240 and SEEM010_RS24235) or (SEEM010_RS28030 or WP_000052223.1)
   MetaNetX MNXR81688

13. 5-(2-Formylethyl)-4,6-dihydroxypicolinate: NADP+ Oxidoreductase (FEDHPNTOR)
   5-(beta-Formylethyl)-4,6-dihydroxypicolinate + Water + Nicotinamide adenine dinucleotide phosphate ⇌ 5-(beta-Carboxyethyl)-4,6-dihydroxypicolinate + 2 proton + Nicotinamide adenine dinucleotide phosphate - reduced  (cytosol)
   Genes: WP_001289141.1 or SEEM010_RS44185 or WP_000799939.1

14. 5-(2-Formylethyl)-4,6-dihydroxypicolinate: NAD+ Oxidoreductase (FEDHPOR)
   5-(beta-Formylethyl)-4,6-dihydroxypicolinate + Water + Nicotinamide adenine dinucleotide ⇌ 5-(beta-Carboxyethyl)-4,6-dihydroxypicolinate + 2 proton + Nicotinamide adenine dinucleotide - reduced  (cytosol)
   Genes: SEEM010_RS44185 or WP_000799939.1 or WP_001289141.1

15. Catalase (HMR_4227), EC 1.11.1.6
   2 3-hydroxyanthranilate + 4 O2 → Cinnavalininate + 2 Hydrogen peroxide + 4 proton + 2 superoxide  (cytosol)
   Genes: SEEM010_RS34855 or SEEM010_RS36635 or WP_000019118.1
   KEGG R02670

16. Picolinic Acid Decarboxylase (PCLAD), EC 4.1.1.45
   cis,cis-2-amino-3-(3-oxoprop-1-enyl)but-2-enedioate + proton → 2-aminomuconate 6-semialdehyde(1-) + Carbon dioxide  (cytosol)
   Genes: WP_001265689.1
   Rhea 16560; KEGG R04323; MetaNetX MNXR102410